Phenylalanine metabolism in Helicobacter pylori oki898
Subsystem of 1382927.3 (emmamglass/PATHGENN), a genome-scale metabolic model of Helicobacter pylori oki898. It holds 6 reactions and 6 genes.
The model file names no subsystems; reactions are grouped by the subsystem or pathway that their identifiers have in BiGG, VMH, KEGG or MetaCyc, so a group may be only a fragment of its pathway.
Identifiers like crx:CRECT_1183 are KEGG genes, often of other species, which seem to stand in for this genome's matching genes.

reaction | equation | compartment | EC | gene rule | PMID
2-hydroxy-6-ketononotrienedioate hydrolase | 2-Hydroxy-6-ketononatrienedioate + H2O → Oxopent-4-enoate + H+ + Fumarate | cytosol | 3.7.1.-, 3.7.1.14 | crx:CRECT_1183 | -
2-oxopent-4-enoate hydratase | Oxopent-4-enoate + H2O ⇌ 4-Hydroxy-2-oxovalerate | cytosol | 4.2.1.80 | ebw:BWG_0239 | -
2-Hydroxy-6-Oxonona-2,4-Diene-1,9-Dioate Succinylhydrolase | 2-Hydroxy-6-oxonona-2,4-diene-1,9-dioate + H2O → Succinate + H+ + Oxopent-4-enoate | cytosol | 3.7.1.-, 3.7.1.14 | crx:CRECT_1183 | -
2-phenylacetamide amidohydrolase | 2-Phenylacetamide + H2O + H+ ⇌ PACT + NH3 | cytosol | 3.5.1.4 | hpyc:HPOKI112_01760 or vei:Veis_0353 | -
Phenylacetate-Coa Ligase | ATP + CoA + PACT → Phenylacetyl-CoA + PPi + AMP + 2 H+ | cytosol | 6.2.1.30 | dwd:DSCW_47150 | -
Phenylalanine Transaminase | Phenylpyruvate + L-Glutamate ⇌ L-Phenylalanine + 2-Oxoglutarate | cytosol | 2.6.1.1, 2.6.1.5, 2.6.1.57 | hpyj:HPOKI898_03660 | -